One subsystem of blankName (saracardoso/Metabolic_Models), a genome-scale metabolic model of Homo sapiens: 118 reactions and 159 genes.

1. MAR03965, EC 3.6.1.23
   dUDP + H2O => dUMP + H+ + Pi  (cytosol)
   Genes: DUT

2. MAR03968, EC 2.7.4.9
   ADP + dUDP <=> ATP + dUMP  (cytosol)
   Genes: DTYMK

3. MAR03966, EC 3.6.1.19
   ATP + H2O => AMP + H+ + PPi  (mitochondria)
   Genes: ITPA Closed in the default model.

4. MAR03967, EC 2.7.4.14
   CDP + GDP <=> CMP + GTP  (cytosol)
   Genes: CMPK1

5. MAR03999, EC 3.6.1.5
   ADP + H2O => AMP + H+ + Pi  (extracellular)
   Genes: ENTPD1 or ENTPD3 or ENTPD8
   Evidence: PMID 11278936 Closed in the default model.

6. MAR04024, EC 2.7.4.14, 2.7.4.25
   ADP + CDP <=> ATP + CMP  (cytosol)
   Genes: CMPK1
   Evidence: PMID 10462544, 11912132, 132087, 7581800, 8867780

7. MAR04026, EC 2.7.4.14
   ADP + CDP <=> ATP + CMP  (mitochondria)
   Genes: CMPK2
   Evidence: PMID 10462544, 11912132, 132087, 7581800, 8867780

8. MAR04054, EC 2.7.1.21
   ATP + thymidine => ADP + dTMP + H+  (cytosol)
   Genes: TK1
   Evidence: PMID 1063125, 14519855, 3457791

9. MAR04061, EC 3.6.1.39, 3.6.1.5
   H2O + UTP => H+ + Pi + UDP  (extracellular)
   Genes: ENTPD1 or ENTPD3 or ENTPD8
   Evidence: PMID 15652174, 16752921, 17095758

10. MAR04083
   adenosine + ATP => ADP + AMP + H+  (mitochondria)
   Genes: ADK or DCK

11. MAR04136, EC 3.6.5.1, 3.6.5.2, 3.6.5.3, 3.6.5.4, 3.6.5.5, 3.6.5.6
   GTP + H2O => GDP + H+ + Pi  (extracellular)
   Genes: ENTPD2 or DNM2 or DNM1L or EEF1A2 or DNM1 or ENTPD1 or EFL1 or EEF1A1 or GFM2 or EEF2 or ENTPD3 or GFM1 or CANT1 or TUFM or ENTPD5 or ENTPD8 or ENTPD4 or ENTPD6 or DNM3
   Evidence: PMID 15652174, 16752921, 17095758

12. MAR04180, EC 2.7.1.48
   ATP + cytidine => ADP + CMP + H+  (cytosol)
   Genes: UCK1 or UCK2 or UCKL1
   Evidence: PMID 132087, 64250

13. MAR04185, EC 2.7.7.4
   ATP + H+ + sulfate => adenylyl sulfate + PPi  (cytosol)
   Genes: PAPSS1 or PAPSS2
   Evidence: PMID 10679223 Closed in the default model.

14. MAR04186, EC 2.7.1.25
   adenylyl sulfate + ATP => ADP + H+ + PAPS  (cytosol)
   Genes: PAPSS1 or PAPSS2
   Evidence: PMID 10679223, 11931637 Closed in the default model.

15. MAR04342, EC 3.6.1.5, 3.6.1.6
   H2O + IDP => H+ + IMP + Pi  (extracellular)
   Genes: ENTPD2 or ENTPD1 or ENTPD3 or CANT1 or ENTPD5 or ENTPD8 or ENTPD4 or ENTPD6
   Evidence: PMID 15652174, 16752921, 17095758 Closed in the default model.

16. MAR04344, EC 1.3.1.1
   5,6-Dihydrouracil + NAD+ => H+ + NADH + uracil  (cytosol)
   Evidence: PMID 1260500 Closed in the default model.

17. MAR04680, EC 2.4.2.3
   2-deoxy-D-ribose-1-phosphate + uracil <=> deoxyuridine + Pi  (cytosol)
   Genes: UPP2 or UPP1
   Evidence: PMID 14038100, 14156740, 6198074, 7838140

18. MAR04641, EC 2.7.1.21
   ATP + deoxyuridine => ADP + dUMP + H+  (cytosol)
   Genes: TK1
   Evidence: PMID 1063125, 16630572, 3457791 Closed in the default model.

19. MAR04483, EC 2.7.1.21
   ATP + thymidine => ADP + dTMP + H+  (mitochondria)
   Genes: TK2
   Evidence: PMID 1063125, 14519855, 3457791 Closed in the default model.

20. MAR04516, EC 3.6.1.12
   dCDP + H2O => dCMP + H+ + Pi  (cytosol)
   Genes: DCTPP1
   Evidence: PMID 6121703

21. MAR04507, EC 3.5.4.12
   dCMP + H2O => dUMP + NH3  (cytosol)
   Genes: DCTD
   Evidence: PMID 8448179 Closed in the default model.

22. MAR08450, EC 2.7.4.14
   dCDP + dGDP <=> dCMP + dGTP  (cytosol)
   Genes: CMPK1

23. MAR08452, EC 2.7.4.14
   2 dCDP <=> dCMP + dCTP  (cytosol)
   Genes: CMPK1

24. MAR08454, EC 2.7.4.14
   dADP + dCDP <=> dATP + dCMP  (cytosol)
   Genes: CMPK1

25. MAR07160, EC 2.7.7.7
   0.3 dATP + 0.2 dCTP + 0.2 dGTP + 0.3 dTTP => DNA + PPi  (cytosol)
   Genes: (POLE4 and POLE3) or (POLD1 and POLD3 and POLD2 and POLD4) or (POLA2 and POLA1) or (POLA2 and POLD1 and POLD3 and POLE2 and POLA1 and POLD2 and POLE4 and POLE3 and POLD4 and POLE) or REV3L or POLQ or POLB or POLI or RFC5 or TENT4A or POLK or POLM or POLN or MYBBP1A or POLG or POLL or POLH or POLG2

26. MAR07163, EC 3.1.11.2
   DNA + H2O => 0.3 dAMP + 0.2 dCMP + 0.2 dGMP + 0.3 dTMP + H+  (cytosol)
   Genes: (RAD1 and RAD9A) or ATRIP or TREX2 or TREX1

27. MAR08456, EC 2.7.4.14
   dCDP + UDP <=> dCMP + UTP  (cytosol)
   Genes: CMPK1

28. MAR08463, EC 2.7.4.14
   CDP + dCDP <=> CTP + dCMP  (cytosol)
   Genes: CMPK1

29. MAR07161, EC 2.7.7.6, 2.7.7.19, 2.7.7.52
   0.18 ATP + 0.3 CTP + 0.34 GTP + 0.18 UTP => PPi + RNA  (cytosol)
   Genes: (POLR3G or POLR3GL) and (PAPOLA or PAPOLG or TENT2 or PAPOLB) and (TUT7 or TUT4 or TUT1) and POLR2J and POLR3B and POLR2B and POLR3E and POLR1H and POLR1A and POLR2E and POLRMT and POLR2F and POLR3H and POLR2C and POLR2I and MTPAP and POLR1B and POLR3F and POLR1E and POLR2D and POLR2K and POLR3A and POLR3K and POLR2H and POLR2G and POLR3D and POLR1C and POLR2L and POLR2A and POLR3C and POLR1D Closed in the default model.

30. MAR07164, EC 3.1.11.2
   H2O + RNA => 0.18 AMP + 0.3 CMP + 0.34 GMP + H+ + 0.18 UMP  (cytosol)
   Genes: (RAD1 and RAD9A) or ATRIP or TREX2 or TREX1

31. MAR07863, EC 2.7.4.14
   CDP + UDP <=> CTP + UMP  (cytosol)
   Genes: CMPK1

32. MAR08465, EC 2.7.4.14
   2 CDP <=> CMP + CTP  (cytosol)
   Genes: CMPK1

33. MAR07865, EC 2.7.4.14
   2 UDP <=> UMP + UTP  (cytosol)
   Genes: CMPK1

34. MAR07867, EC 2.7.4.14
   GDP + UDP <=> GTP + UMP  (cytosol)
   Genes: CMPK1

35. MAR07869, EC 2.7.4.14
   dADP + UDP <=> dATP + UMP  (cytosol)
   Genes: CMPK1

36. MAR08469, EC 2.7.4.14
   CDP + dADP <=> CMP + dATP  (cytosol)
   Genes: CMPK1

37. MAR07871, EC 2.7.4.14
   dCDP + UDP <=> dCTP + UMP  (cytosol)
   Genes: CMPK1

38. MAR08471, EC 2.7.4.14
   CDP + dCDP <=> CMP + dCTP  (cytosol)
   Genes: CMPK1

39. MAR07873, EC 2.7.4.14
   dGDP + UDP <=> dGTP + UMP  (cytosol)
   Genes: CMPK1

40. MAR08448, EC 2.7.4.14
   CDP + dGDP <=> CMP + dGTP  (cytosol)
   Genes: CMPK1

41. MAR08467, EC 2.7.4.14
   CDP + UDP <=> CMP + UTP  (cytosol)
   Genes: CMPK1

42. MAR04601, EC 2.7.1.113
   ATP + deoxyguanosine => ADP + dGMP + H+  (mitochondria)
   Genes: DGUOK
   Evidence: PMID 15748706

43. MAR08481
   dADP + dGDP <=> dATP + dGMP  (mitochondria)

44. MAR04633, EC 2.7.1.76
   ATP + deoxyadenosine => ADP + dAMP + H+  (cytosol)
   Genes: ADA
   Evidence: PMID 11812127, 202960

45. MAR04806, EC 2.1.2.2
   10-formyl-THF + GAR => H+ + N-formyl-GAR + THF  (cytosol)
   Genes: GART
   Evidence: PMID 11381136, 4084560, 9265631

46. MAR05394, EC 3.5.4.15
   guanosine + H2O => NH3 + xanthosine  (cytosol)
   Evidence: PMID 10348987, 14725335

47. MAR07162, EC 2.7.7.8
   0.18 ADP + 0.3 CDP + 0.34 GDP + 0.18 UDP => Pi + RNA  (cytosol)
   Genes: (POLR3G or POLR3GL) and (PAPOLA or PAPOLG or TENT2 or PAPOLB) and (TUT7 or TUT4 or TUT1) and POLR2J and POLR3B and POLR2B and POLR3E and POLR1H and POLR1A and POLR2E and POLRMT and POLR2F and POLR3H and POLR2C and POLR2I and MTPAP and POLR1B and POLR3F and POLR1E and POLR2D and POLR2K and POLR3A and POLR3K and POLR2H and POLR2G and POLR3D and POLR1C and POLR2L and POLR2A and POLR3C and POLR1D

48. MAR07713, EC 3.1.3.5
   AMP + H2O => adenosine + Pi  (lysosome)
   Genes: NT5C2 or NT5C1A or NT5C3A or NT5C or NT5E or NT5C3B or NT5C1B or NT5M or NT5C1B-RDH14 Closed in the default model.

49. MAR07716, EC 3.1.3.5
   H2O + UMP => Pi + uridine  (lysosome)
   Genes: NT5C2 or NT5C1A or NT5C3A or NT5C or NT5E or NT5C3B or NT5C1B or NT5M or NT5C1B-RDH14 Closed in the default model.

50. MAR07721, EC 3.1.3.5
   CMP + H2O => cytidine + Pi  (lysosome)
   Genes: NT5C2 or NT5C1A or NT5C3A or NT5C or NT5E or NT5C3B or NT5C1B or NT5M or NT5C1B-RDH14 Closed in the default model.

51. MAR07725, EC 3.1.3.-
   dTMP + H2O => Pi + thymidine  (lysosome)
   Genes: NT5C2 or NT5C1A or NT5C3A or NT5C or NT5E or NT5C3B or NT5C1B or NT5M or NT5C1B-RDH14 Closed in the default model.

52. MAR07728, EC 3.1.3.5
   GMP + H2O => guanosine + Pi  (lysosome)
   Genes: NT5C2 or NT5C1A or NT5C3A or NT5C or NT5E or NT5C3B or NT5C1B or NT5M or NT5C1B-RDH14 Closed in the default model.

53. MAR07800, EC 2.7.4.3
   ADP + GDP => AMP + GTP  (cytosol)
   Genes: AK5 Closed in the default model.

54. MAR07801, EC 2.7.4.10
   ADP + GDP => AMP + GTP  (mitochondria)
   Genes: AK3 Closed in the default model.

55. MAR07802, EC 2.7.4.3
   2 dADP => dAMP + dATP  (cytosol)
   Genes: AK5 Closed in the default model.

56. MAR07866, EC 2.7.4.14
   2 UDP <=> UMP + UTP  (nucleus)
   Genes: CMPK1

57. MAR07864, EC 2.7.4.14
   CDP + UDP <=> CTP + UMP  (nucleus)
   Genes: CMPK1

58. MAR07885, EC 2.7.4.6
   ADP + CTP => ATP + CDP  (nucleus)
   Genes: NME1-NME2 or NME1 or NME2 Closed in the default model.

59. MAR08449, EC 2.7.4.14
   CDP + dGDP <=> CMP + dGTP  (nucleus)
   Genes: CMPK1

60. MAR07874, EC 2.7.4.14
   dGDP + UDP <=> dGTP + UMP  (nucleus)
   Genes: CMPK1

61. MAR07888, EC 2.7.4.6
   ADP + dGTP => ATP + dGDP  (nucleus)
   Genes: NME1-NME2 or NME1 or NME2 Closed in the default model.

62. MAR08451, EC 2.7.4.14
   dCDP + dGDP <=> dCMP + dGTP  (nucleus)
   Genes: CMPK1

63. MAR08453, EC 2.7.4.14
   2 dCDP <=> dCMP + dCTP  (nucleus)
   Genes: CMPK1

64. MAR08455, EC 2.7.4.14
   dADP + dCDP <=> dATP + dCMP  (nucleus)
   Genes: CMPK1

65. MAR07870, EC 2.7.4.14
   dADP + UDP <=> dATP + UMP  (nucleus)
   Genes: CMPK1

66. MAR07892, EC 2.7.4.6
   ADP + dATP => ATP + dADP  (nucleus)
   Genes: NME1-NME2 or NME1 or NME2 Closed in the default model.

67. MAR08470, EC 2.7.4.14
   CDP + dADP <=> CMP + dATP  (nucleus)
   Genes: CMPK1

68. MAR07868, EC 2.7.4.14
   GDP + UDP <=> GTP + UMP  (nucleus)
   Genes: CMPK1

69. MAR07872, EC 2.7.4.14
   dCDP + UDP <=> dCTP + UMP  (nucleus)
   Genes: CMPK1

70. MAR07891, EC 2.7.4.6
   ADP + dCTP => ATP + dCDP  (nucleus)
   Genes: NME1-NME2 or NME1 or NME2 Closed in the default model.

71. MAR08457, EC 2.7.4.14
   dCDP + UDP <=> dCMP + UTP  (nucleus)
   Genes: CMPK1

72. MAR08459, EC 2.7.4.14
   ADP + dCDP <=> ATP + dCMP  (nucleus)
   Genes: CMPK1

73. MAR08460, EC 2.7.4.14
   CDP + dCDP <=> CTP + dCMP  (nucleus)
   Genes: CMPK1

74. MAR08466, EC 2.7.4.14
   2 CDP <=> CMP + CTP  (nucleus)
   Genes: CMPK1

75. MAR08462, EC 2.7.4.14
   dCDP + GDP <=> dCMP + GTP  (nucleus)
   Genes: CMPK1

76. MAR08478, EC 2.7.1.74
   ADP + dCMP + H+ <=> ATP + deoxycytidine  (nucleus)
   Genes: DCK

77. MAR08479, EC 2.7.1.74
   dCMP + H+ + UDP <=> deoxycytidine + UTP  (nucleus)
   Genes: DCK

78. MAR08480, EC 3.5.4.5
   deoxycytidine + H2O => deoxyuridine + NH3  (nucleus)
   Genes: AICDA Closed in the default model.

79. MAR07884, EC 2.7.4.6
   ADP + UTP => ATP + UDP  (nucleus)
   Genes: NME1-NME2 or NME1 or NME2 Closed in the default model.

80. MAR08468, EC 2.7.4.14
   CDP + UDP <=> CMP + UTP  (nucleus)
   Genes: CMPK1

81. MAR08472, EC 2.7.4.14
   CDP + dCDP <=> CMP + dCTP  (nucleus)
   Genes: CMPK1

82. MAR07876, EC 2.7.4.14
   ADP + UDP <=> ATP + UMP  (nucleus)
   Genes: CMPK1

83. MAR08458, EC 2.7.4.14
   ADP + CDP <=> ATP + CMP  (nucleus)
   Genes: CMPK1

84. MAR08464, EC 2.7.4.14
   CDP + GDP <=> CMP + GTP  (nucleus)
   Genes: CMPK1

85. MAR07875, EC 2.7.4.14
   ADP + UDP <=> ATP + UMP  (mitochondria)
   Genes: CMPK2

86. MAR07717
   H2O + UMP => Pi + uridine  (mitochondria)
   Genes: NT5C2 or NT5C1A or NT5C3A or NT5C or NT5E or NT5C3B or NT5C1B or NT5M or NT5C1B-RDH14

87. MAR07878, EC 2.7.4.6
   ADP + dITP => ATP + dIDP  (cytosol)
   Genes: NME1-NME2 or NME3 or NME4 or NME5 or NME7 or NME6 or NME1 or NME2 Closed in the default model.

88. MAR07879, EC 3.6.1.19
   dITP + H2O => dIMP + H+ + PPi  (cytosol)
   Genes: ITPA

89. MAR07880, EC 3.1.3.-
   dIMP + H2O => deoxyinosine + Pi  (cytosol)
   Genes: NT5C

90. MAR07881, EC 2.7.4.6
   ADP + dITP => ATP + dIDP  (nucleus)
   Genes: NME1-NME2 or NME1 or NME2 Closed in the default model.

91. MAR07882, EC 2.7.4.6
   ADP + GTP => ATP + GDP  (nucleus)
   Genes: NME1-NME2 or NME1 or NME2 Closed in the default model.

92. MAR07883, EC 2.7.4.6
   ADP + UTP <=> ATP + UDP  (mitochondria)
   Genes: NME1-NME2 or NME3 or NME4 or NME5 or NME7 or AK9 or NME6 or NME1 or NME2

93. MAR07886, EC 2.7.4.6
   ADP + dTTP <=> ATP + dTDP  (mitochondria)
   Genes: NME1-NME2 or NME3 or NME4 or NME5 or NME7 or AK9 or NME6 or NME1 or NME2

94. MAR07887, EC 2.7.4.6
   ADP + dTTP => ATP + dTDP  (nucleus)
   Genes: NME1-NME2 or NME1 or NME2 Closed in the default model.

95. MAR07889, EC 2.7.4.6
   ADP + dUTP => ATP + dUDP  (nucleus)
   Genes: NME1-NME2 or NME1 or NME2 Closed in the default model.

96. MAR07890, EC 2.7.4.6
   ADP + dCTP <=> ATP + dCDP  (mitochondria)
   Genes: NME1-NME2 or NME3 or NME4 or NME5 or NME7 or AK9 or NME6 or NME1 or NME2

97. MAR07893, EC 2.7.4.6
   ADP + ITP => ATP + IDP  (nucleus)
   Genes: NME1-NME2 or NME1 or NME2 Closed in the default model.

98. MAR08083, EC 3.1.4.35
   cGMP + H2O => GMP + H+  (nucleus)
   Genes: PDE4A or PDE8A or PDE6C or PDE4C or PDE10A or PDE8B or PDE4D or PDE1A or PDE1B or PDE11A or PDE6A or PDE6B or IL18BP or PDE5A or PDE6H or PDE3B or PDE1C or PDE6D or PDE9A or PDE7B or PDE3A or PDE4B or PDE6G or PDE2A or PDE7A Closed in the default model.

99. MAR08085, EC 3.1.4.17
   cGMP + H2O => GMP + H+  (Golgi apparatus)
   Genes: PDE4A or PDE8A or PDE6C or PDE4C or PDE10A or PDE8B or PDE4D or PDE1A or PDE1B or PDE11A or PDE6A or PDE6B or IL18BP or PDE5A or PDE6H or PDE3B or PDE1C or PDE6D or PDE9A or PDE7B or PDE3A or PDE4B or PDE6G or PDE2A or PDE7A Closed in the default model.

100. MAR08087, EC 3.1.4.17
   cAMP + H2O => AMP + H+  (Golgi apparatus)
   Genes: PDE4A or PDE8A or PDE6C or PDE4C or PDE10A or PDE8B or PDE4D or PDE1A or PDE1B or PDE11A or PDE6A or PDE6B or IL18BP or PDE5A or PDE6H or PDE3B or PDE1C or PDE6D or PDE9A or PDE7B or PDE3A or PDE4B or PDE6G or PDE2A or PDE7A Closed in the default model.

101. MAR08443, EC 3.6.1.13
   ADP-glucose + H2O => AMP + glucose-1-phosphate + 2 H+  (cytosol)
   Genes: NUDT5 or ADPRM or NUDT9

102. MAR08444, EC 3.6.1.13
   ADP-mannose + H2O => AMP + 2 H+ + mannose-1-phosphate  (cytosol)
   Genes: NUDT5 or ADPRM or NUDT9

103. MAR08445
   ATP + cytidine => ADP + CMP + H+  (mitochondria)
   Genes: UCK1 or UCK2 or UCKL1

104. MAR08446, EC 3.5.4.5
   cytidine + H2O => NH3 + uridine  (nucleus)
   Genes: AICDA Closed in the default model.

105. MAR08461, EC 2.7.4.3
   dCDP + GDP => dCMP + GTP  (cytosol)
   Genes: AK5 Closed in the default model.

106. MAR08473, EC 3.5.4.4
   deoxyadenosine + H2O => deoxyinosine + NH3  (extracellular)
   Genes: ADA

107. MAR08474, EC 3.6.1.5, 3.6.1.6, 3.6.1.42
   ATP + 2 H2O => AMP + 2 H+ + 2 Pi  (extracellular)
   Genes: ENTPD2 or ENTPD1 or ENTPD3 or CANT1 or ENTPD5 or ENTPD8 or ENTPD4 or ENTPD6 Closed in the default model.

108. MAR08477
   ADP + dCMP + H+ <=> ATP + deoxycytidine  (mitochondria)
   Genes: DCK

109. MAR08482, EC 1.8.1.9
   H+ + NADPH + oxidized thioredoxin => NADP+ + thioredoxin  (mitochondria)
   Genes: TXNRD2 or TXNRD3 or TXNRD1 Closed in the default model.

110. MAR08483, EC 3.6.1.23
   dUTP + H2O => dUMP + H+ + PPi  (nucleus)
   Genes: DUT

111. MAR08485, EC 3.6.1.6
   H2O + UDP => H+ + Pi + UMP  (Golgi apparatus)
   Genes: CANT1 or ENTPD4 or ENTPD6

112. MAR08486, EC 2.4.2.1
   adenosine + Pi <=> adenine + ribose-1-phosphate  (cytosol)
   Genes: PNP

113. MAR08487, EC 3.1.3.5
   H2O + UMP => Pi + uridine  (extracellular)
   Genes: NT5C3A or NT5E

114. MAR08488, EC 3.6.1.19
   H2O + XTP => H+ + PPi + xanthosine-5-phosphate  (cytosol)
   Genes: ITPA Closed in the default model.

115. MAR08489, EC 3.6.1.19
   H2O + ITP => H+ + IMP + PPi  (cytosol)
   Genes: ITPA Closed in the default model.

116. MAR04640, EC 2.7.4.4, 2.7.4.9
   ATP + dUMP => ADP + dUDP  (mitochondria)
   Genes: DTYMK
   Evidence: PMID 13363863, 13363863

117. MAR06625, EC 2.7.1.21
   ATP + deoxyuridine => ADP + dUMP + H+  (mitochondria)
   Genes: TK2 Closed in the default model.

118. MAR06626, EC 3.1.3.-
   dUMP + H2O => deoxyuridine + Pi  (mitochondria)
   Genes: NT5C or NT5M Closed in the default model.

Genes: DUT, ITPA, CMPK1, DTYMK, ENTPD1, ENTPD3, ENTPD8, CMPK2, TK1, ADK, DCK, ENTPD2, DNM2, DNM1L, EEF1A2, DNM1, EFL1, EEF1A1, GFM2, EEF2, GFM1, CANT1, TUFM, ENTPD5, ENTPD4, ENTPD6, DNM3, UCK1, UCK2, UCKL1, PAPSS1, PAPSS2, TK2, DCTD, DCTPP1, DGUOK, ADA, UPP2, UPP1, GART, NT5C, NT5M, POLE4, POLE3, POLD1, POLD3, POLD2, POLD4, POLA2, POLA1, POLE2, POLE, REV3L, POLQ, POLB, POLI, RFC5, TENT4A, POLK, POLM, POLN, MYBBP1A, POLG, POLL, POLH, POLG2, POLR3G, POLR3GL, PAPOLA, PAPOLG, TENT2, PAPOLB, TUT7, TUT4, TUT1, POLR2J, POLR3B, POLR2B, POLR3E, POLR1H, POLR1A, POLR2E, POLRMT, POLR2F, POLR3H, POLR2C, POLR2I, MTPAP, POLR1B, POLR3F, POLR1E, POLR2D, POLR2K, POLR3A, POLR3K, POLR2H, POLR2G, POLR3D, POLR1C, POLR2L, POLR2A, POLR3C, POLR1D, RAD1, RAD9A, ATRIP, TREX2, TREX1, NT5C2, NT5C1A, NT5C3A, NT5E, NT5C3B, NT5C1B, NT5C1B-RDH14, AK5, AK3, NME1-NME2, NME3, NME4, NME5, NME7, NME6, NME1, NME2, AK9, PDE4A, PDE8A, PDE6C, PDE4C, PDE10A, PDE8B, PDE4D, PDE1A, PDE1B, PDE11A, PDE6A, PDE6B, IL18BP, PDE5A, PDE6H, PDE3B, PDE1C, PDE6D, PDE9A, PDE7B, PDE3A, PDE4B, PDE6G, PDE2A, PDE7A, NUDT5, ADPRM, NUDT9, AICDA, TXNRD2, TXNRD3, TXNRD1, PNP

Subsystem: Nucleotide metabolism